A KEGG organism pathway
Organism: Brucella suis ZW043 (Prokaryotes > Bacteria > Alphaproteobacteria > Brucella)
The steps and any description are KEGG's general ones. This genome's genes are matched to them by orthology.

Interactions and regulation (reference wiring, genes placed by orthology):
IY71_09685 [MMAB] activates Cob(II)alamin by binding.
Cobamide coenzyme activates IY71_05900 [MUT].

Genes:
IY71_09685: cob(I)yrinic acid a c-diamide adenosyltransferase [K00798; EC 2.5.1.17]
IY71_05900: methylmalonyl-CoA mutase [K01847; EC 5.4.99.2]
IY71_01060: methionine synthase [K00548; EC 2.1.1.13]

This pathway is Cobalamin transport and metabolism - Brucella suis ZW043.
KEGG pathway bsw04980
Class: Organismal Systems > Digestive system
